Valine, leucine, and isoleucine metabolism in Mycobacterium abscessus
Subsystem of EMBL GEMs Mycobacterium abscessus, a genome-scale metabolic model of Mycobacterium abscessus. It holds 17 reactions and 16 genes.
The model file names no subsystems; reactions are grouped by the subsystem or pathway that their identifiers have in BiGG, VMH, KEGG or MetaCyc, so a group may be only a fragment of its pathway.

reaction | equation | compartment | EC | gene rule | PMID
3HBCOAHL: 3-hydroxyisobutyryl-CoA hydrolase | H2O + (S)-3-Hydroxyisobutyryl-CoA → CoA + H+ + 3-Hydroxy-2-methylpropanoate | cytosol | 3.1.2.4 | - | -
HIBDkt: 3-hydroxyisobutyrate dehydrogenase | NAD+ + 3-Hydroxy-2-methylpropanoate → H+ + NADH + (S)-Methylmalonate semialdehyde | cytosol | 1.1.1.35 | YP_001701928.1 | -
ACLS: Acetolactate synthase | H+ + 2 Pyruvate → (S)-2-Acetolactate + CO2 | cytosol | 2.2.1.6 | YP_001704052.1 and YP_001704053.1 | -
ACOADH2: Acyl CoA dehydrogenase  isobutyryl CoA | O2 + 2 Isobutyryl-CoA → 2 H2O + 2 2-Methylprop-2-enoyl-CoA | cytosol | 1.3.99.2 | YP_001702162.1 or YP_001705261.1 | -
DHAD1: Dihydroxy-acid dehydratase (2,3-dihydroxy-3-methylbutanoate) | (R)-2,3-Dihydroxy-3-methylbutanoate → 3-Methyl-2-oxobutanoate + H2O | cytosol | 4.2.1.9 | YP_001702049.1 or YP_001705268.1 or YP_001705363.1 | -
IPPS: 2-isopropylmalate synthase | 3-Methyl-2-oxobutanoate + Acetyl-CoA + H2O → 3-Carboxy-3-hydroxy-4-methylpentanoate + CoA + H+ | cytosol | 2.3.3.13 | YP_001701090.1 | -
IPPMIb: 2-isopropylmalate hydratase | 2-Isopropylmaleate + H2O ⇌ 3-Carboxy-3-hydroxy-4-methylpentanoate | cytosol | 4.2.1.33 | YP_001704023.1 and YP_001704024.1 | -
VALTA: Valine transaminase | 2-Oxoglutarate + L-Valine ⇌ 3-Methyl-2-oxobutanoate + L-Glutamate | cytosol | 2.6.1.6 | YP_001702686.1 | -
ILETA: Isoleucine transaminase | 2-Oxoglutarate + L-Isoleucine ⇌ (S)-3-Methyl-2-oxopentanoate + L-Glutamate | cytosol | 2.6.1.42 | YP_001702686.1 | -
LEUTA: Leucine transaminase | 2-Oxoglutarate + L-Leucine ⇌ 4-Methyl-2-oxopentanoate + L-Glutamate | cytosol | 2.6.1.67 | YP_001702686.1 | -
IPMD: 3-isopropylmalate dehydrogenase | 3-Carboxy-2-hydroxy-4-methylpentanoate + NAD+ → 3-Carboxy-4-methyl-2-oxopentanoate + H+ + NADH | cytosol | 1.1.1.85 | YP_001704033.1 | -
OMCDC: 2-Oxo-4-methyl-3-carboxypentanoate decarboxylation | 3-Carboxy-4-methyl-2-oxopentanoate + H+ → 4-Methyl-2-oxopentanoate + CO2 | cytosol | 1.1.1.85 | none (spontaneous) | -
IPPMIa: 3-isopropylmalate dehydratase | 3-Carboxy-2-hydroxy-4-methylpentanoate ⇌ 2-Isopropylmaleate + H2O | cytosol | 4.2.1.33 | YP_001704023.1 and YP_001704024.1 | -
THRD_L: L-threonine deaminase | L-Threonine → 2-Oxobutanoate + Ammonium | cytosol | 4.3.1.19 | YP_001701941.1 or YP_001703425.1 | -
ACHBS: 2-aceto-2-hydroxybutanoate synthase | 2-Oxobutanoate + H+ + Pyruvate → (S)-2-Aceto-2-hydroxybutanoate + CO2 | cytosol | 2.2.1.6 | - | -
KARA2: Ketol-acid reductoisomerase (2-Acetolactate) | (S)-2-Aceto-2-hydroxybutanoate + H+ + NADPH ⇌ (R)-2,3-Dihydroxy-3-methylpentanoate + NADP+ | cytosol | 1.1.1.86 | YP_001704051.1 | -
DHAD2: Dihydroxy-acid dehydratase (2,3-dihydroxy-3-methylpentanoate) | (R)-2,3-Dihydroxy-3-methylpentanoate → (S)-3-Methyl-2-oxopentanoate + H2O | cytosol | 4.2.1.9 | YP_001702049.1 or YP_001705363.1 | -

Genes: YP_001704052.1, YP_001704053.1, YP_001702162.1, YP_001705261.1, YP_001702049.1, YP_001705268.1, YP_001705363.1, YP_001701928.1, YP_001702686.1, YP_001704033.1, YP_001704023.1, YP_001704024.1, YP_001701090.1, YP_001704051.1, YP_001701941.1, YP_001703425.1